One subsystem of Path2Models BMID000000140271, a genome-scale metabolic model of Ferrimonas balearica (strain DSM 9799 / CCM 4581 / PAT): 24 reactions and 22 genes.
The model assigns no subsystems; reactions are grouped by the KEGG pathway of their KEGG reaction, so a group may be only a fragment of its pathway. Arrows are two-way because the pipeline did not curate directions.

- H2O + citraconate(2-) <=> D-erythro-3-methylmalate(2-) in the intracellular. R03898 (EC 4.2.1.35), encoded by leuD or leuC.
- NADH(2-) + CO(2) + 2-oxobutanoate <=> D-erythro-3-methylmalate(2-) + NAD(+) in the intracellular. (2R,3S)-3-methylmalate:NAD+ oxidoreductase (EC 1.1.1.85, 1.1.1.n5), encoded by leuB.
- H(+) + NADH(2-) + NH4(+) + 4-methyl-2-oxopentanoate <=> L-leucine zwitterion + H2O + NAD(+) in the intracellular. L-leucine:NAD+ oxidoreductase (deaminating) (EC 1.4.1.9), encoded by FBAL_RS10185 or FBAL_RS18630 or MetaCyc_GHY2_2066_MONOMER.
- 4-methyl-2-oxopentanoate + L-glutamate <=> L-leucine zwitterion + 2-oxoglutarate in the intracellular. L-Leucine:2-oxoglutarate aminotransferase (EC 2.6.1.42, 2.6.1.6, 2.6.1.67), encoded by FBAL_RS18630 or FBAL_RS10185 or MetaCyc_GHY2_3788_MONOMER.
- 3-methyl-2-oxobutanoate + L-glutamate <=> L-valine zwitterion + 2-oxoglutarate in the intracellular. L-Valine:2-oxoglutarate aminotransferase (EC 2.6.1.42, 2.6.1.6), encoded by FBAL_RS18630 or FBAL_RS10185 or FBAL_RS12105 or MetaCyc_GHY2_3788_MONOMER.
- 2-oxoglutarate + L-isoleucine zwitterion <=> (S)-3-methyl-2-oxovalerate + L-glutamate in the intracellular. L-Isoleucine:2-oxoglutarate aminotransferase (EC 2.6.1.42, 2.6.1.67), encoded by FBAL_RS18630 or FBAL_RS10185 or MetaCyc_GHY2_3788_MONOMER.
- H2O + (S)-3-methyl-2-oxovalerate <=> (2R,3R)-2,3-dihydroxy-3-methylpentanoate in the intracellular. (R)-2,3-Dihydroxy-3-methylpentanoate hydro-lyase (EC 4.2.1.9), encoded by ilvD or MetaCyc_GHY2_3787_MONOMER.
- H(+) + (R)-3-hydroxy-3-methyl-2-oxopentanoate + NADPH <=> (2R,3R)-2,3-dihydroxy-3-methylpentanoate + NADP(+) in the intracellular. (R)-2,3-Dihydroxy-3-methylpentanoate:NADP+ oxidoreductase (isomerizing) (EC 1.1.1.86), encoded by ilvC.
- H(+) + 3-hydroxy-3-methyl-2-oxobutanoate + NADPH <=> NADP(+) + 2,3-dihydroxy-3-methylbutanoate in the intracellular. (R)-2,3-Dihydroxy-3-methylbutanoate:NADP+ oxidoreductase (isomerizing) (EC 1.1.1.86), encoded by ilvC.
- 2,3-dihydroxy-3-methylbutanoate <=> H2O + 3-methyl-2-oxobutanoate in the intracellular. 2,3-Dihydroxy-3-methylbutanoate hydro-lyase (EC 4.2.1.9), encoded by ilvD or MetaCyc_GHY2_3787_MONOMER.
- H2O + acetyl-CoA(4-) + 3-methyl-2-oxobutanoate <=> H(+) + CoA + (2S)-2-isopropylmalate(2-) in the intracellular. acetyl-CoA:3-methyl-2-oxobutanoate C-acetyltransferase (thioester-hydrolysing, carboxymethyl-forming) (EC 2.3.3.13, 4.1.3.12), encoded by leuA or MetaCyc_GHY2_3823_MONOMER.
- (2S)-2-isopropylmalate(2-) <=> 2-isopropylmaleate(2-) + H2O in the intracellular. 2-Isopropylmalate hydro-lyase (EC 4.2.1.33), encoded by leuD or leuC or MetaCyc_GHY2_3820_MONOMER or MetaCyc_GHY2_3821_MONOMER.
- (2R,3S)-3-isopropylmalate(2-) <=> 2-isopropylmaleate(2-) + H2O in the intracellular. 3-Isopropylmalate hydro-lyase (EC 4.2.1.33), encoded by leuD or leuC or MetaCyc_GHY2_3820_MONOMER or MetaCyc_GHY2_3821_MONOMER.
- 3-methyl-2-oxobutanoate + L-alanine zwitterion <=> L-valine zwitterion + pyruvate in the intracellular. L-Valine:pyruvate aminotransferase (EC 2.6.1.66), encoded by FBAL_RS12105 or FBAL_RS10185 or FBAL_RS18630.
- H(+) + 2-oxobutanoate + pyruvate <=> (S)-2-hydroxy-2-ethyl-3-oxobutanoate + CO(2) in the intracellular. pyruvate:2-oxobutanoate acetaldehydetransferase (decarboxylating) (EC 2.2.1.6, 4.1.3.18), encoded by ilvM or ilvG or MetaCyc_GHY2_3789_MONOMER or MetaCyc_GHY2_3790_MONOMER.
- (S)-2-hydroxy-2-ethyl-3-oxobutanoate <=> (R)-3-hydroxy-3-methyl-2-oxopentanoate in the intracellular. (S)-2-Aceto-2-hydroxybutanoate:NADP+ oxidoreductase (isomerizing) (EC 1.1.1.86, 5.4.99.3), encoded by ilvC.
- H(+) + 2 pyruvate <=> CO(2) + 2-acetyllactate in the intracellular. pyruvate:pyruvate acetaldehydetransferase (decarboxylating) (EC 2.2.1.6, 4.1.3.18), encoded by ilvM or ilvG or MetaCyc_GHY2_3789_MONOMER or MetaCyc_GHY2_3790_MONOMER.
- 3-hydroxy-3-methyl-2-oxobutanoate <=> 2-acetyllactate in the intracellular. 2-Acetolactate methylmutase (EC 1.1.1.86, 5.4.99.3), encoded by ilvC.
- H(+) + (2S)-2-isopropyl-3-oxosuccinate(2-) <=> CO(2) + 4-methyl-2-oxopentanoate in the intracellular. R01652 (EC 1.1.1.85), encoded by leuB.
- H(+) + NADH(2-) + NH4(+) + 3-methyl-2-oxobutanoate <=> L-valine zwitterion + H2O + NAD(+) in the intracellular. L-Valine:NAD+ oxidoreductase(deaminating) (EC 1.4.1.23, 1.4.1.9), encoded by FBAL_RS10185 or FBAL_RS12105 or FBAL_RS18630.
- H(+) + NADH(2-) + (2S)-2-isopropyl-3-oxosuccinate(2-) <=> NAD(+) + (2R,3S)-3-isopropylmalate(2-) in the intracellular. 3-Isopropylmalate:NAD+ oxidoreductase (EC 1.1.1.85), encoded by leuB or MetaCyc_GHY2_3822_MONOMER.
- H2O + L-isoleucine zwitterion + NAD(+) <=> H(+) + NADH(2-) + NH4(+) + (S)-3-methyl-2-oxovalerate in the intracellular. L-Isoleucine:NAD+ oxidoreductase(deaminating) (EC 1.4.1.9), encoded by FBAL_RS10185 or FBAL_RS18630.
- NH4(+) + 2-oxobutanoate <=> L-threonine zwitterion in the intracellular. L-threonine ammonia-lyase (2-oxobutanoate-forming) (EC 4.3.1.19), encoded by ilvA or MetaCyc_GHY2_3786_MONOMER.
- H2O + citraconate(2-) <=> D-citramalate(2-) in the intracellular. (R)-2-Methylmalate hydro-lyase (EC 4.2.1.35), encoded by leuD or leuC.

Genes: ilvA, MetaCyc_GHY2_3786_MONOMER, FBAL_RS10185, FBAL_RS18630, MetaCyc_GHY2_2066_MONOMER, FBAL_RS12105, MetaCyc_GHY2_3788_MONOMER, leuD, leuC, leuB, ilvC, MetaCyc_GHY2_3820_MONOMER, MetaCyc_GHY2_3821_MONOMER, MetaCyc_GHY2_3822_MONOMER, leuA, MetaCyc_GHY2_3823_MONOMER, ilvD, MetaCyc_GHY2_3787_MONOMER, ilvM, ilvG, MetaCyc_GHY2_3789_MONOMER, MetaCyc_GHY2_3790_MONOMER

Subsystem: Valine, leucine and isoleucine biosynthesis